D-Glutamine and D-glutamate metabolism in Bacteroides caccae
Subsystem of Bacteroides_caccae (ChildrenGutMicrobialGEMs), a genome-scale metabolic model of Bacteroides caccae. It holds 3 reactions.

- L-Glutamate <-> D-Glutamate in the cytosol. L-Glutamate racemase (EC 5.1.1.3), no gene assigned. KEGG R00260.
- ATP + D-Glutamate + UDP-N-acetylmuramoyl-L-alanine -> H+ + ADP + Phosphate + UDP-N-acetylmuramoyl-L-alanyl-D-glutamate in the cytosol. UDP-N-acetylmuramoyl-L-alanine:D-glutamate ligase(ADP-forming) (EC 6.3.2.9), no gene assigned. KEGG R02783.
- ATP + L-Alanine + UDP-MurNAc -> H+ + ADP + Phosphate + UDP-N-acetylmuramoyl-L-alanine in the cytosol. UDP-N-acetylmuramate:L-alanine ligase (ADP-forming) (EC 6.3.2.8), no gene assigned. KEGG R03193.